Valine, leucine and isoleucine degradation - Vibrio cholerae O1 IEC224
KEGG pathway vci00280
Organism: Vibrio cholerae O1 IEC224 (Prokaryotes > Bacteria > other Gammaproteobacteria > Vibrio)
Genes are placed on KEGG's reference pathway by orthology. The organism may not use every step.
Class: Metabolism > Amino acid metabolism

Reactions
- L-Leucine <=> 4-Methyl-2-oxopentanoate. L-Leucine + 2-Oxoglutarate <=> 4-Methyl-2-oxopentanoate + L-Glutamate (R01090, EC 2.6.1.42). Catalysed by branched-chain amino acid aminotransferase: O3Y_00135.
- Enzyme N6-(dihydrolipoyl)lysine => Enzyme N6-(lipoyl)lysine. Enzyme N6-(dihydrolipoyl)lysine + NAD+ <=> Enzyme N6-(lipoyl)lysine + NADH + H+ (R07618, EC 1.8.1.4). Catalysed by dihydrolipoyl dehydrogenase: O3Y_11550, O3Y_12635.
- 2-Methylbut-2-enoyl-CoA => (2S,3S)-3-Hydroxy-2-methylbutanoyl-CoA. (2S,3S)-3-Hydroxy-2-methylbutanoyl-CoA <=> 2-Methylbut-2-enoyl-CoA + H2O (R04204, EC 4.2.1.17). Catalysed by 3-hydroxyacyl-CoA dehydrogenase / enoyl-CoA hydratase / 3-hydroxybutyryl-CoA epimerase: fadJ (O3Y_04860); 3-hydroxyacyl-CoA dehydrogenase / enoyl-CoA hydratase / 3-hydroxybutyryl-CoA epimerase / enoyl-CoA isomerase: fadB (O3Y_13185).
- (2S,3S)-3-Hydroxy-2-methylbutanoyl-CoA <=> 2-Methylacetoacetyl-CoA. (2S,3S)-3-Hydroxy-2-methylbutanoyl-CoA + NAD+ <=> 2-Methylacetoacetyl-CoA + NADH + H+ (R04203, EC 1.1.1.35). Catalysed by 3-hydroxyacyl-CoA dehydrogenase / enoyl-CoA hydratase / 3-hydroxybutyryl-CoA epimerase: fadJ; 3-hydroxyacyl-CoA dehydrogenase / enoyl-CoA hydratase / 3-hydroxybutyryl-CoA epimerase / enoyl-CoA isomerase: fadB.
- 2-Methylacetoacetyl-CoA => Propanoyl-CoA + Acetyl-CoA. Propanoyl-CoA + Acetyl-CoA <=> CoA + 2-Methylacetoacetyl-CoA (R00927, EC 2.3.1.16). Catalysed by acetyl-CoA acyltransferase: fadI (O3Y_04855), fadA (O3Y_13190).
- Acetyl-CoA <=> Acetoacetyl-CoA. 2 Acetyl-CoA <=> CoA + Acetoacetyl-CoA (R00238, EC 2.3.1.16, 2.3.1.9). Catalysed by acetyl-CoA C-acetyltransferase: O3Y_16768; acetyl-CoA acyltransferase: fadI, fadA.
- 2-Methylprop-2-enoyl-CoA => (S)-3-Hydroxyisobutyryl-CoA. 2-Methylprop-2-enoyl-CoA + H2O <=> (S)-3-Hydroxyisobutyryl-CoA (R04224, EC 4.2.1.17). Catalysed by 3-hydroxyacyl-CoA dehydrogenase / enoyl-CoA hydratase / 3-hydroxybutyryl-CoA epimerase: fadJ; 3-hydroxyacyl-CoA dehydrogenase / enoyl-CoA hydratase / 3-hydroxybutyryl-CoA epimerase / enoyl-CoA isomerase: fadB.
- (S)-Methylmalonate semialdehyde => Methylmalonate. (S)-Methylmalonate semialdehyde + NAD+ + H2O <=> Methylmalonate + NADH + H+ (R03869, EC 1.2.1.3). Catalysed by aldehyde dehydrogenase (NAD+): O3Y_03810.
- 3-Methylcrotonyl-CoA <=> 3-Hydroxyisovaleryl-CoA. 3-Hydroxyisovaleryl-CoA <=> 3-Methylcrotonyl-CoA + H2O (R04137, EC 4.2.1.17). Catalysed by 3-hydroxyacyl-CoA dehydrogenase / enoyl-CoA hydratase / 3-hydroxybutyryl-CoA epimerase: fadJ; 3-hydroxyacyl-CoA dehydrogenase / enoyl-CoA hydratase / 3-hydroxybutyryl-CoA epimerase / enoyl-CoA isomerase: fadB.
- Acetoacetate => Acetoacetyl-CoA. ATP + Acetoacetate + CoA <=> AMP + Diphosphate + Acetoacetyl-CoA (R01357, EC 6.2.1.16). Catalysed by acetoacetyl-CoA synthetase: O3Y_17398.
- L-Valine <=> 3-Methyl-2-oxobutanoic acid. L-Valine + 2-Oxoglutarate <=> 3-Methyl-2-oxobutanoic acid + L-Glutamate (R01214, EC 2.6.1.42). Catalysed by branched-chain amino acid aminotransferase: O3Y_00135.
- L-Isoleucine <=> (S)-3-Methyl-2-oxopentanoic acid. L-Isoleucine + 2-Oxoglutarate <=> (S)-3-Methyl-2-oxopentanoic acid + L-Glutamate (R02199, EC 2.6.1.42). Catalysed by branched-chain amino acid aminotransferase: O3Y_00135.
